FSW8-bin-1_model_KBase_model (celawson87/reverseEcology): Starch and sucrose metabolism
Organism: an organism or community that the file does not name
4 reactions and 4 genes.
The model file names no subsystems; reactions are grouped by the subsystem or pathway that their identifiers have in BiGG, VMH, KEGG or MetaCyc, so a group may be only a fragment of its pathway.

- Maltose <=> TRHL in the cytosol_0. Maltose alpha-D-glucosylmutase (EC 5.4.99.16), encoded by FSW8-bin-1.genome.CDS.2670 or FSW8-bin-1.genome.CDS.2904.
- H2O + CELB => 2 beta-D-Glucose in the cytosol_0. cellobiose glucohydrolase (EC 3.2.1.21), encoded by FSW8-bin-1.genome.CDS.2555.
- UDPglucuronate <=> UDPgalacturonate in the cytosol_0. UDPglucuronate 4-epimerase (EC 5.1.3.6), encoded by FSW8-bin-1.genome.CDS.2321.
- H2O + CELB => 2 D-Glucose in the cytosol_0. cellobiose glucohydrolase (EC 3.2.1.21, 3.2.1.74), encoded by FSW8-bin-1.genome.CDS.2555.

Genes: FSW8-bin-1.genome.CDS.2670, FSW8-bin-1.genome.CDS.2904, FSW8-bin-1.genome.CDS.2555, FSW8-bin-1.genome.CDS.2321